Carbohydrates and related molecules in Clostridium cocleatum DSM 1551
Subsystem of EMBL GEMs Clostridium cocleatum DSM 1551, a genome-scale metabolic model of Clostridium cocleatum DSM 1551. It holds 3 reactions and 1 gene.
The model file names no subsystems; reactions are grouped by the subsystem or pathway that their identifiers have in BiGG, VMH, KEGG or MetaCyc, so a group may be only a fragment of its pathway.

reaction | equation | compartment | EC | gene rule | PMID
Glyoxalate carboligase | 2 Glyoxylate + H+ → CO2 + 2 Hydroxy 3 oxopropanoate | cytosol | 4.1.1.47 | - | -
2 hydroxy 3 oxopropionate reductase  NAD | (R)-Glycerate + Nicotinamide adenine dinucleotide ⇌ H+ + Nicotinamide adenine dinucleotide - reduced + 2 Hydroxy 3 oxopropanoate | cytosol | 1.1.1, 1.1.1.60 | BMW96_RS01250 | -
Methyl cis aconitase | 2-Methylcitrate ⇌ Methylisocitrate | cytosol | - | - | -